GCA_001314995.1 (dienerlab/2026_strain_course): lipid IVA biosynthesis (P. putida)
Organism: an organism or community that the file does not name
6 reactions and 5 genes.

1. (R)-3-Hydroxytetradecanoly-[acyl-carrier-protein]:UDP-N-acetyl-glucosamine 3-O-(3-hydroxytetradecanoyl)transferase, EC 2.3.1.129
   UDP-N-acetylglucosamine + HMA -> UDP-3-O-(beta-hydroxymyristoyl)-N-acetylglucosamine + ACP  (cytosol)

2. UDP-3-O-[(3R)-3-hydroxymyristoyl]-N-acetylglucosamine amidohydrolase, EC 3.5.1.108
   H2O + UDP-3-O-(beta-hydroxymyristoyl)-N-acetylglucosamine <-> Acetate + UDP-3-O-(beta-hydroxymyristoyl)-D-glucosamine  (cytosol)
   Genes: CP012938_1_4413

3. (3R)-3-hydroxymyristoyl-[acyl-carrier protein]:UDP-3-O-[(3R)-3-hydroxymyristoyl]-alpha-D-glucosamine N-acetyltransferase, EC 2.3.1.191
   UDP-3-O-(beta-hydroxymyristoyl)-D-glucosamine + HMA -> H+ + UDP-2,3-bis(3-hydroxytetradecanoyl)glucosamine + ACP  (cytosol)
   Genes: CP012938_1_4414

4. UDP-2,3-bis[(3R)-3-hydroxymyristoyl]-alpha-D-glucosamine 2,3-bis[(3R)-3-hydroxymyristoyl]-beta-D-glucosaminyl 1-phosphate phosphohydrolase, EC 3.6.1.54
   H2O + UDP-2,3-bis(3-hydroxytetradecanoyl)glucosamine -> 2 H+ + UMP + Lipid X  (cytosol)
   Genes: CP012938_1_3739

5. UDP-2,3-bis(3-hydroxytetradecanoyl)glucosamine:2,3-bis-(3-hydroxytetradecanoyl)-alpha-D-glucosaminyl-1-phosphate 2,3-bis(3-hydroxytetradecanoyl)-glucosaminyltransferase, EC 2.4.1.182
   UDP-2,3-bis(3-hydroxytetradecanoyl)glucosamine + Lipid X <-> UDP + Lipid A disaccharide  (cytosol)
   Genes: CP012938_1_4214

6. ATP:2,3,2',3'-tetrakis(3-hydroxytetradecanoyl)-D-glucosaminyl-beta-D-1,6-glucosaminyl-alpha-phosphate 4-O'-phosphotransferase, EC 2.7.1.130
   ATP + Lipid A disaccharide -> H+ + ADP + Lipid IV(A)  (cytosol)
   Genes: CP012938_1_2406

Genes: CP012938_1_3739, CP012938_1_4413, CP012938_1_4214, CP012938_1_2406, CP012938_1_4414